Brevinema_sp_NWS_MAG_00003_testmultiplegenomes (TheMEMOLab/SalmonMicrobialGenomeAtlas_SMGA): Fatty acid synthesis
Organism: an organism or community that the file does not name
72 reactions and 6 genes.

reaction | equation | compartment | EC | gene rule | PMID
3HAD10M12: 10-methyl-3-hydroxy-dodecanoyl-ACP hydro-lyase | 10-methyl-3-hydroxy-dodecanoyl-ACP → 10-methyl-trans-dodec-2-enoyl-ACP + H2O | cytosol | - | Brevinema_sp._NWS_MAG_00003__testmultiplegenomes.RAST.CDS.1057 | -
EAR10M12x: 10-methyl-trans-dodec-2-enoyl-ACPNAD+ oxidoreductase (A-specific) | 10-methyl-trans-dodec-2-enoyl-ACP + H+ + NADH → 10-methyl-dodecanoyl-ACP + NAD+ | cytosol | - | Brevinema_sp._NWS_MAG_00003__testmultiplegenomes.RAST.CDS.974 | -
3HAD11M12: 11-methyl-3-hydroxy-dodecanoyl-ACP hydro-lyase | 11-methyl-3-hydroxy-dodecanoyl-ACP → 11-methyl-trans-dodec-2-enoyl-ACP + H2O | cytosol | - | Brevinema_sp._NWS_MAG_00003__testmultiplegenomes.RAST.CDS.1057 | -
EAR11M12x: 11-methyl-trans-dodec-2-enoyl-ACPNAD+ oxidoreductase (A-specific) | 11-methyl-trans-dodec-2-enoyl-ACP + H+ + NADH → 11-methyl-dodecanoyl-ACP + NAD+ | cytosol | - | Brevinema_sp._NWS_MAG_00003__testmultiplegenomes.RAST.CDS.974 | -
3HAD121: 3-hydroxyacyl-[acyl-carrier-protein] dehydratase (n-C12:1) | (R)-3-hydroxy-cis-dodec-5-enoyl-[acyl-carrier protein] → H2O + trans-3-cis-5-dodecenoyl-[acyl-carrier protein] | cytosol | 4.2.1.61 | Brevinema_sp._NWS_MAG_00003__testmultiplegenomes.RAST.CDS.1057 | -
3HAD141: 3-hydroxyacyl-[acyl-carrier-protein] dehydratase (n-C14:1) | (R)-3-hydroxy-cis-myristol-7-eoyl-[acyl-carrier protein] → H2O + trans-3-cis-7-myristoleoyl-[acyl-carrier protein] | cytosol | 4.2.1.61 | Brevinema_sp._NWS_MAG_00003__testmultiplegenomes.RAST.CDS.1057 | -
3HAD14M16: 14-methyl-3-hydroxy-hexa-decanoyl-ACP hydro-lyase | 14-methyl-3-hydroxy-hexa-decanoyl-ACP → 14-methyl-trans-hexa-dec-2-enoyl-ACP + H2O | cytosol | - | Brevinema_sp._NWS_MAG_00003__testmultiplegenomes.RAST.CDS.1057 | -
EAR14M16x: 14-methyl-trans-hexa-dec-2-enoyl-ACPNAD+ oxidoreductase (A-specific) | 14-methyl-trans-hexa-dec-2-enoyl-ACP + H+ + NADH → 14-methyl-hexa-decanoyl-ACP + NAD+ | cytosol | - | Brevinema_sp._NWS_MAG_00003__testmultiplegenomes.RAST.CDS.974 | -
3HAD15M16: 15-methyl-3-hydroxy-hexa-decanoyl-ACP hydro-lyase | 15-methyl-3-hydroxy-hexa-decanoyl-ACP → 15-methyl-trans-hexa-dec-2-enoyl-ACP + H2O | cytosol | - | Brevinema_sp._NWS_MAG_00003__testmultiplegenomes.RAST.CDS.1057 | -
EAR15M16x: 15-methyl-trans-hexa-dec-2-enoyl-ACPNAD+ oxidoreductase (A-specific) | 15-methyl-trans-hexa-dec-2-enoyl-ACP + H+ + NADH → 15-methyl-hexa-decanoyl-ACP + NAD+ | cytosol | - | Brevinema_sp._NWS_MAG_00003__testmultiplegenomes.RAST.CDS.974 | -
3HAD4M6: 4-methyl-3-hydroxy-hexanoyl-ACP hydro-lyase | 4-methyl-3-hydroxy-hexanoyl-ACP → 4-methyl-trans-hex-2-enoyl-ACP + H2O | cytosol | - | Brevinema_sp._NWS_MAG_00003__testmultiplegenomes.RAST.CDS.1057 | -
EAR4M6x: 4-methyl-trans-hex-2-enoyl-ACPNAD+ oxidoreductase (A-specific) | 4-methyl-trans-hex-2-enoyl-ACP + H+ + NADH → 4-methyl-hexanoyl-ACP + NAD+ | cytosol | - | Brevinema_sp._NWS_MAG_00003__testmultiplegenomes.RAST.CDS.974 | -
3HAD5M6: 5-methyl-3-hydroxy-hexanoyl-ACP hydro-lyase | 5-methyl-3-hydroxy-hexanoyl-ACP → 5-methyl-trans-hex-2-enoyl-ACP + H2O | cytosol | - | Brevinema_sp._NWS_MAG_00003__testmultiplegenomes.RAST.CDS.1057 | -
EAR5M6x: 5-methyl-trans-hex-2-enoyl-ACPNAD+ oxidoreductase (A-specific) | 5-methyl-trans-hex-2-enoyl-ACP + H+ + NADH → 5-methyl-hexanoyl-ACP + NAD+ | cytosol | - | Brevinema_sp._NWS_MAG_00003__testmultiplegenomes.RAST.CDS.974 | -
3HAD7M8: 7-methyl-3-hydroxy-octanoyl-ACP hydro-lyase | 7-methyl-3-hydroxy-octanoyl-ACP → 7-methyl-trans-oct-2-enoyl-ACP + H2O | cytosol | - | Brevinema_sp._NWS_MAG_00003__testmultiplegenomes.RAST.CDS.1057 | -
EAR7M8x: 7-methyl-trans-oct-2-enoyl-ACPNAD+ oxidoreductase (A-specific) | 7-methyl-trans-oct-2-enoyl-ACP + H+ + NADH → 7-methyl-octanoyl-ACP + NAD+ | cytosol | - | Brevinema_sp._NWS_MAG_00003__testmultiplegenomes.RAST.CDS.974 | -
EAR100x: enoyl-[acyl-carrier-protein] reductase (NADH) (n-C10:0) | H+ + NADH + trans-Dec-2-enoyl-[acyl-carrier protein] → Decanoyl-ACP (n-C10:0ACP) + NAD+ | cytosol | 2.3.1.- | Brevinema_sp._NWS_MAG_00003__testmultiplegenomes.RAST.CDS.974 | -
3OAS120: 3-oxoacyl-[acyl-carrier-protein] synthase (n-C12:0) | Decanoyl-ACP (n-C10:0ACP) + H+ + Malonyl-[acyl-carrier protein] → 3-Oxododecanoyl-[acyl-carrier protein] + acyl carrier protein + CO2 | cytosol | 2.3.1.86 | Brevinema_sp._NWS_MAG_00003__testmultiplegenomes.RAST.CDS.559 | -
3OAR120: 3-oxoacyl-[acyl-carrier-protein] reductase (n-C12:0) | 3-Oxododecanoyl-[acyl-carrier protein] + H+ + NADPH ⇌ (R)-3-Hydroxydodecanoyl-[acyl-carrier protein] + NADP+ | cytosol | 1.1.1.100, 2.3.1.-, 2.3.1.85 | Brevinema_sp._NWS_MAG_00003__testmultiplegenomes.RAST.CDS.560 | -
3HAD120: 3-hydroxyacyl-[acyl-carrier-protein] dehydratase (n-C12:0) | (R)-3-Hydroxydodecanoyl-[acyl-carrier protein] → H2O + trans-Dodec-2-enoyl-[acyl-carrier protein] | cytosol | 2.3.1.-, 2.3.1.85, 2.3.1.86 | Brevinema_sp._NWS_MAG_00003__testmultiplegenomes.RAST.CDS.1057 | -
EAR120x: enoyl-[acyl-carrier-protein] reductase (NADH) (n-C12:0) | H+ + NADH + trans-Dodec-2-enoyl-[acyl-carrier protein] → Dodecanoyl-ACP (n-C12:0ACP) + NAD+ | cytosol | 2.3.1.- | Brevinema_sp._NWS_MAG_00003__testmultiplegenomes.RAST.CDS.974 | -
3OAS140: 3-oxoacyl-[acyl-carrier-protein] synthase (n-C14:0) | Dodecanoyl-ACP (n-C12:0ACP) + H+ + Malonyl-[acyl-carrier protein] → 3-Oxotetradecanoyl-[acyl-carrier protein] + acyl carrier protein + CO2 | cytosol | 2.3.1.86 | Brevinema_sp._NWS_MAG_00003__testmultiplegenomes.RAST.CDS.559 | -
3OAR140: 3-oxoacyl-[acyl-carrier-protein] reductase (n-C14:0) | 3-Oxotetradecanoyl-[acyl-carrier protein] + H+ + NADPH ⇌ (R)-3-Hydroxytetradecanoyl-[acyl-carrier protein] + NADP+ | cytosol | 1.1.1.100, 2.3.1.-, 2.3.1.85 | Brevinema_sp._NWS_MAG_00003__testmultiplegenomes.RAST.CDS.560 | -
AACPS2: acyl-[acyl-carrier-protein] synthetase  (n-C14:1) | acyl carrier protein + ATP + tetradecenoate (n-C14:1) → AMP + Diphosphate + cis-tetradec-7-enoyl-[acyl-carrier protein] (n-C14:1) | cytosol | 6.2.1.20 | Brevinema_sp._NWS_MAG_00003__testmultiplegenomes.RAST.CDS.58 | -
AACPS4: acyl-[acyl-carrier-protein] synthetase  (n-C16:1) | acyl carrier protein + ATP + Hexadecenoate (n-C16:1) → AMP + cis-hexadec-9-enoyl-[acyl-carrier protein] (n-C16:1) + Diphosphate | cytosol | - | Brevinema_sp._NWS_MAG_00003__testmultiplegenomes.RAST.CDS.58 | -
AACPS7: acyl-[acyl-carrier-protein] synthetase  (n-C12:0) | acyl carrier protein + ATP + laurate → AMP + Dodecanoyl-ACP (n-C12:0ACP) + Diphosphate | cytosol | 6.2.1. | Brevinema_sp._NWS_MAG_00003__testmultiplegenomes.RAST.CDS.58 | -
AACPS8: acyl-[acyl-carrier-protein] synthetase  (n-C10:0) | acyl carrier protein + ATP + Decanoate (n-C10:0) → AMP + Decanoyl-ACP (n-C10:0ACP) + Diphosphate | cytosol | 6.2.1.20 | Brevinema_sp._NWS_MAG_00003__testmultiplegenomes.RAST.CDS.58 | -
EAR10M11x: 10-methyl-trans-undec-2-enoyl-ACPNAD+ oxidoreductase (A-specific) | 10-methyl-trans-undec-2-enoyl-ACP + H+ + NADH → 10-methyl-undecanoyl-ACP + NAD+ | cytosol | - | Brevinema_sp._NWS_MAG_00003__testmultiplegenomes.RAST.CDS.974 | -
EAR12M13x: 12-methyl-trans-tridec-2-enoyl-ACPNAD+ oxidoreductase (A-specific) | 12-methyl-trans-tridec-2-enoyl-ACP + H+ + NADH → 12-methyl-tridecanoyl-ACP + NAD+ | cytosol | - | Brevinema_sp._NWS_MAG_00003__testmultiplegenomes.RAST.CDS.974 | -
EAR12M14x: 12-methyl-trans-tetra-dec-2-enoyl-ACPNAD+ oxidoreductase (A-specific) | 12-methyl-trans-tetra-dec-2-enoyl-ACP + H+ + NADH → 12-methyl-tetra-decanoyl-ACP + NAD+ | cytosol | - | Brevinema_sp._NWS_MAG_00003__testmultiplegenomes.RAST.CDS.974 | -
EAR13M14x: 13-methyl-trans-tetra-dec-2-enoyl-ACPNAD+ oxidoreductase (A-specific) | 13-methyl-trans-tetra-dec-2-enoyl-ACP + H+ + NADH → 13-methyl-tetra-decanoyl-ACP + NAD+ | cytosol | - | Brevinema_sp._NWS_MAG_00003__testmultiplegenomes.RAST.CDS.974 | -
EAR140x: enoyl-[acyl-carrier-protein] reductase (NADH) (n-C14:0) | H+ + NADH + trans-Tetradec-2-enoyl-[acyl-carrier protein] → Myristoyl-ACP (n-C14:0ACP) + NAD+ | cytosol | 2.3.1.- | Brevinema_sp._NWS_MAG_00003__testmultiplegenomes.RAST.CDS.974 | -
3OAS160: 3-oxoacyl-[acyl-carrier-protein] synthase (n-C16:0) | H+ + Malonyl-[acyl-carrier protein] + Myristoyl-ACP (n-C14:0ACP) → 3-Oxohexadecanoyl-[acyl-carrier protein] + acyl carrier protein + CO2 | cytosol | 2.3.1.86 | Brevinema_sp._NWS_MAG_00003__testmultiplegenomes.RAST.CDS.559 | -
3OAR160: 3-oxoacyl-[acyl-carrier-protein] reductase (n-C16:0) | 3-Oxohexadecanoyl-[acyl-carrier protein] + H+ + NADPH ⇌ R-3-hydroxypalmitoyl-[acyl-carrier protein] + NADP+ | cytosol | 1.1.1.100, 2.3.1.-, 2.3.1.85 | Brevinema_sp._NWS_MAG_00003__testmultiplegenomes.RAST.CDS.560 | -
3HAD160: 3-hydroxyacyl-[acyl-carrier-protein] dehydratase (n-C16:0) | R-3-hydroxypalmitoyl-[acyl-carrier protein] → H2O + trans-Hexadec-2-enoyl-[acyl-carrier protein] | cytosol | 2.3.1.-, 2.3.1.85, 2.3.1.86 | Brevinema_sp._NWS_MAG_00003__testmultiplegenomes.RAST.CDS.1057 | -
EAR160x: enoyl-[acyl-carrier-protein] reductase (NADH) (n-C16:0) | H+ + NADH + trans-Hexadec-2-enoyl-[acyl-carrier protein] → NAD+ + Palmitoyl-ACP (n-C16:0ACP) | cytosol | 1.3.1.9 | Brevinema_sp._NWS_MAG_00003__testmultiplegenomes.RAST.CDS.974 | -
3OAS180: 3-oxoacyl-[acyl-carrier-protein] synthase (n-C18:0) | H+ + Malonyl-[acyl-carrier protein] + Palmitoyl-ACP (n-C16:0ACP) → 3-Oxooctadecanoyl-[acyl-carrier protein] + acyl carrier protein + CO2 | cytosol | 2.3.1.41 | Brevinema_sp._NWS_MAG_00003__testmultiplegenomes.RAST.CDS.559 | -
3OAR180: 3-oxoacyl-[acyl-carrier-protein] reductase (n-C18:0) | 3-Oxooctadecanoyl-[acyl-carrier protein] + H+ + NADPH ⇌ (R)-3-Hydroxyoctadecanoyl-[acyl-carrier protein] + NADP+ | cytosol | 1.1.1.100 | Brevinema_sp._NWS_MAG_00003__testmultiplegenomes.RAST.CDS.560 | -
3HAD180: 3-hydroxyacyl-[acyl-carrier-protein] dehydratase (n-C18:0) | (R)-3-Hydroxyoctadecanoyl-[acyl-carrier protein] → H2O + trans-octadec-2-enoyl-[acyl-carrier protein] | cytosol | 2.3.1.-, 4.2.1.-, 4.2.1.61 | Brevinema_sp._NWS_MAG_00003__testmultiplegenomes.RAST.CDS.1057 | -
EAR180x: enoyl-[acyl-carrier-protein] reductase (NADH) (n-C18:0) | H+ + NADH + trans-octadec-2-enoyl-[acyl-carrier protein] → NAD+ + Octadecanoyl-ACP (n-C18:0ACP) | cytosol | 1.3.1.9 | Brevinema_sp._NWS_MAG_00003__testmultiplegenomes.RAST.CDS.974 | -
EAR14M15x: 14-methyl-trans-pentadec-2-enoyl-ACPNAD+ oxidoreductase (A-specific) | 14-methyl-trans-pentadec-2-enoyl-ACP + H+ + NADH → 14-methyl-pentadecanoyl-ACP + NAD+ | cytosol | - | Brevinema_sp._NWS_MAG_00003__testmultiplegenomes.RAST.CDS.974 | -
EAR4M5x: 4-methyl-trans-pent-2-enoyl-ACPNAD+ oxidoreductase (A-specific) | 4-methyl-trans-pent-2-enoyl-ACP + H+ + NADH → 4-methyl-pentanoyl-ACP + NAD+ | cytosol | - | Brevinema_sp._NWS_MAG_00003__testmultiplegenomes.RAST.CDS.974 | -
EAR6M7x: 6-methyl-trans-hept-2-enoyl-ACPNAD+ oxidoreductase (A-specific) | 6-methyl-trans-hept-2-enoyl-ACP + H+ + NADH → 6-methyl-heptanoyl-ACP + NAD+ | cytosol | - | Brevinema_sp._NWS_MAG_00003__testmultiplegenomes.RAST.CDS.974 | -
EAR6M8x: 6-methyl-trans-oct-2-enoyl-ACPNAD+ oxidoreductase (A-specific) | 6-methyl-trans-oct-2-enoyl-ACP + H+ + NADH → 6-methyl-octanoyl-ACP + NAD+ | cytosol | - | Brevinema_sp._NWS_MAG_00003__testmultiplegenomes.RAST.CDS.974 | -
EAR8M10x: 8-methyl-trans-dec-2-enoyl-ACPNAD+ oxidoreductase (A-specific) | 8-methyl-trans-dec-2-enoyl-ACP + H+ + NADH → 8-methyl-decanoyl-ACP + NAD+ | cytosol | - | Brevinema_sp._NWS_MAG_00003__testmultiplegenomes.RAST.CDS.974 | -
EAR8M9x: 8-methyl-trans-non-2-enoyl-ACPNAD+ oxidoreductase (A-specific) | 8-methyl-trans-non-2-enoyl-ACP + H+ + NADH → 8-methyl-nonanoyl-ACP + NAD+ | cytosol | - | Brevinema_sp._NWS_MAG_00003__testmultiplegenomes.RAST.CDS.974 | -
EAR9M10x: 9-methyl-trans-dec-2-enoyl-ACPNAD+ oxidoreductase (A-specific) | 9-methyl-trans-dec-2-enoyl-ACP + H+ + NADH → 9-methyl-decanoyl-ACP + NAD+ | cytosol | - | Brevinema_sp._NWS_MAG_00003__testmultiplegenomes.RAST.CDS.974 | -
FACOAL140i: Fatty-Acid- Coenzyme A Ligase (Tetradecanoate) | ATP + CoA + tetradecanoate (n-C14:0) → AMP + Diphosphate + Tetradecanoyl-CoA (n-C14:0CoA) | cytosol | - | Brevinema_sp._NWS_MAG_00003__testmultiplegenomes.RAST.CDS.681 | -
FACOAL160i: C160 Fatty Acid Activation | ATP + CoA + Hexadecanoate (n-C16:0) → AMP + Palmitoyl-CoA (n-C16:0CoA) + Diphosphate | cytosol | - | Brevinema_sp._NWS_MAG_00003__testmultiplegenomes.RAST.CDS.681 | -
FACOAL161: Fatty-Acid- Coenzyme A Ligase (Hexadecenoate) | ATP + CoA + Hexadecenoate (n-C16:1) ⇌ AMP + Hexadecenoyl-CoA (n-C16:1CoA) + Diphosphate | cytosol | - | Brevinema_sp._NWS_MAG_00003__testmultiplegenomes.RAST.CDS.681 | -
FACOAL180i: C180 Fatty Acid Activation | ATP + CoA + octadecanoate (n-C18:0) → AMP + Diphosphate + Stearoyl-CoA (n-C18:0CoA) | cytosol | - | Brevinema_sp._NWS_MAG_00003__testmultiplegenomes.RAST.CDS.681 | -
FACOAL181i: C181 Fatty Acid Activation | ATP + CoA + octadecenoate (n-C18:1) → AMP + Octadecenoyl-CoA (n-C18:1CoA) + Diphosphate | cytosol | - | Brevinema_sp._NWS_MAG_00003__testmultiplegenomes.RAST.CDS.681 | -
FACOALAI15: fatty-acid--CoA ligase (ANTEISO15) | ATP + CoA + Fatty acid (Anteiso-C15:0) ⇌ fa4coa,Anteiso-C15:0 CoA Anteisopentadecanoyl-CoA + AMP + Diphosphate | cytosol | - | Brevinema_sp._NWS_MAG_00003__testmultiplegenomes.RAST.CDS.681 | -
FACOALAI17: fatty-acid--CoA ligase (ANTEISO17) | ATP + CoA + Fatty acid (Anteiso-C17:0) ⇌ fa12coa,Anteiso-C17:0 CoA Anteisoheptadecanoyl-CoA + AMP + Diphosphate | cytosol | - | Brevinema_sp._NWS_MAG_00003__testmultiplegenomes.RAST.CDS.681 | -
FACOALI14: fatty-acid--CoA ligase (ISO14) | ATP + CoA + Fatty acid (Iso-C14:0) ⇌ AMP + fa1coa,Iso-C14:0 CoA Isotetradecanoyl-CoA + Diphosphate | cytosol | - | Brevinema_sp._NWS_MAG_00003__testmultiplegenomes.RAST.CDS.681 | -
FACOALI15: fatty-acid--CoA ligase (ISO15) | ATP + CoA + Fatty acid (Iso-C15:0) ⇌ AMP + fa3coa,Iso-C15:0 CoA Isopentadecanoyl-CoA + Diphosphate | cytosol | - | Brevinema_sp._NWS_MAG_00003__testmultiplegenomes.RAST.CDS.681 | -
FACOALI16: fatty-acid--CoA ligase (ISO16) | ATP + CoA + Fatty acid (iso-C16:0) ⇌ AMP + fa6coa,Iso-C16:0 CoA Isohexadecanoyl-CoA + Diphosphate | cytosol | - | Brevinema_sp._NWS_MAG_00003__testmultiplegenomes.RAST.CDS.681 | -
FACOALI17: fatty-acid--CoA ligase (ISO17) | ATP + CoA + Fatty acid (Iso-C17:0) ⇌ AMP + fa11coa, Iso-C17:0 CoA Isoheptadecanoyl-CoA + Diphosphate | cytosol | - | Brevinema_sp._NWS_MAG_00003__testmultiplegenomes.RAST.CDS.681 | -
KAS14: beta-ketoacyl-ACP synthase | Acetyl-ACP + H+ + Malonyl-[acyl-carrier protein] → acyl carrier protein + Acetoacetyl-ACP + CO2 | cytosol | 2.3.1.-, 2.3.1.179, 2.3.1.180 | Brevinema_sp._NWS_MAG_00003__testmultiplegenomes.RAST.CDS.559 | -
3OAR40: 3-oxoacyl-[acyl-carrier-protein] reductase (n-C4:0) | Acetoacetyl-ACP + H+ + NADPH ⇌ (3R)-3-Hydroxyacyl-[acyl-carrier protein] + NADP+ | cytosol | 1.1.1.100 | Brevinema_sp._NWS_MAG_00003__testmultiplegenomes.RAST.CDS.560 | -
3HAD40: 3-hydroxyacyl-[acyl-carrier-protein] dehydratase (n-C4:0) | (3R)-3-Hydroxyacyl-[acyl-carrier protein] → But-2-enoyl-[acyl-carrier protein] + H2O | cytosol | 4.2.1.58 | Brevinema_sp._NWS_MAG_00003__testmultiplegenomes.RAST.CDS.1057 | -
EAR40x: enoyl-[acyl-carrier-protein] reductase (NADH) (n-C4:0) | But-2-enoyl-[acyl-carrier protein] + H+ + NADH → Butyryl-ACP (n-C4:0ACP) + NAD+ | cytosol | 2.3.1.- | Brevinema_sp._NWS_MAG_00003__testmultiplegenomes.RAST.CDS.974 | -
3OAS60: 3-oxoacyl-[acyl-carrier-protein] synthase (n-C6:0) | Butyryl-ACP (n-C4:0ACP) + H+ + Malonyl-[acyl-carrier protein] → 3-Oxohexanoyl-[acyl-carrier protein] + acyl carrier protein + CO2 | cytosol | 2.3.1.86 | Brevinema_sp._NWS_MAG_00003__testmultiplegenomes.RAST.CDS.559 | -
3OAR60: 3-oxoacyl-[acyl-carrier-protein] reductase (n-C6:0) | 3-Oxohexanoyl-[acyl-carrier protein] + H+ + NADPH ⇌ (R)-3-Hydroxyhexanoyl-[acyl-carrier protein] + NADP+ | cytosol | 1.1.1.100, 2.3.1.-, 2.3.1.85 | Brevinema_sp._NWS_MAG_00003__testmultiplegenomes.RAST.CDS.560 | -
3HAD60: 3-hydroxyacyl-[acyl-carrier-protein] dehydratase (n-C6:0) | (R)-3-Hydroxyhexanoyl-[acyl-carrier protein] → H2O + trans-Hex-2-enoyl-[acyl-carrier protein] | cytosol | 2.3.1.-, 2.3.1.85, 2.3.1.86 | Brevinema_sp._NWS_MAG_00003__testmultiplegenomes.RAST.CDS.1057 | -
EAR60x: enoyl-[acyl-carrier-protein] reductase (NADH) (n-C6:0) | H+ + NADH + trans-Hex-2-enoyl-[acyl-carrier protein] → Hexanoyl-ACP (n-C6:0ACP) + NAD+ | cytosol | 2.3.1.- | Brevinema_sp._NWS_MAG_00003__testmultiplegenomes.RAST.CDS.974 | -
3OAS80: 3-oxoacyl-[acyl-carrier-protein] synthase (n-C8:0) | H+ + Hexanoyl-ACP (n-C6:0ACP) + Malonyl-[acyl-carrier protein] → 3-Oxooctanoyl-[acyl-carrier protein] + acyl carrier protein + CO2 | cytosol | 2.3.1.86 | Brevinema_sp._NWS_MAG_00003__testmultiplegenomes.RAST.CDS.559 | -
3OAR80: 3-oxoacyl-[acyl-carrier-protein] reductase (n-C8:0) | 3-Oxooctanoyl-[acyl-carrier protein] + H+ + NADPH ⇌ (R)-3-Hydroxyoctanoyl-[acyl-carrier protein] + NADP+ | cytosol | 1.1.1.100, 2.3.1.-, 2.3.1.85 | Brevinema_sp._NWS_MAG_00003__testmultiplegenomes.RAST.CDS.560 | -
3HAD80: 3-hydroxyacyl-[acyl-carrier-protein] dehydratase (n-C8:0) | (R)-3-Hydroxyoctanoyl-[acyl-carrier protein] → H2O + trans-Oct-2-enoyl-[acyl-carrier protein] | cytosol | 2.3.1.-, 2.3.1.85, 2.3.1.86 | Brevinema_sp._NWS_MAG_00003__testmultiplegenomes.RAST.CDS.1057 | -
EAR80x: enoyl-[acyl-carrier-protein] reductase (NADH) (n-C8:0) | H+ + NADH + trans-Oct-2-enoyl-[acyl-carrier protein] → NAD+ + Octanoyl-ACP (n-C8:0ACP) | cytosol | 2.3.1.- | Brevinema_sp._NWS_MAG_00003__testmultiplegenomes.RAST.CDS.974 | -
3OAS100: 3-oxoacyl-[acyl-carrier-protein] synthase (n-C10:0) | H+ + Malonyl-[acyl-carrier protein] + Octanoyl-ACP (n-C8:0ACP) → 3-Oxodecanoyl-[acyl-carrier protein] + acyl carrier protein + CO2 | cytosol | 2.3.1.86 | Brevinema_sp._NWS_MAG_00003__testmultiplegenomes.RAST.CDS.559 | -
3OAR100: 3-oxoacyl-[acyl-carrier-protein] reductase (n-C10:0) | 3-Oxodecanoyl-[acyl-carrier protein] + H+ + NADPH ⇌ (R)-3-Hydroxydecanoyl-[acyl-carrier protein] + NADP+ | cytosol | 1.1.1.100, 2.3.1.-, 2.3.1.85 | Brevinema_sp._NWS_MAG_00003__testmultiplegenomes.RAST.CDS.560 | -